Tryptophan metabolism in Corynebacterium pseudotuberculosis (strain 1002)
Subsystem of Path2Models BMID000000142221, a genome-scale metabolic model of Corynebacterium pseudotuberculosis (strain 1002). It holds 2 reactions and 2 genes.
The model assigns no subsystems; reactions are grouped by the KEGG pathway of their KEGG reaction, so a group may be only a fragment of its pathway. Arrows are two-way because the pipeline did not curate directions.

reaction | equation | compartment | EC | gene rule | PMID
(S)-3-Hydroxybutanoyl-CoA hydro-lyase | H2O + crotonoyl-CoA(4-) <-> (S)-3-hydroxybutanoyl-CoA(4-) | intracellular | 4.2.1.-, 4.2.1.116, 4.2.1.17, 4.2.1.55 | Cp1002_0610 | -
R02670 | 2 H(+) + 2 hydrogen peroxide + 2 superoxide + Cinnavalininate <-> 2 3-hydroxyanthranilate + 4 dioxygen | intracellular | 1.11.1.21, 1.11.1.6 | Cp1002_0173 | -